Cardiolipin Biosynthesis CL(16:1(9Z)/20:4(5Z,8Z,11Z,14Z)/18:1(9Z)/18:0) (SMP0285352)

Organism: Mus musculus
Category: Metabolite Pathway / Metabolic

Summary
Cardiolipin (CL) is an important component of the inner mitochondrial membrane where it constitutes about 20% of the total lipid composition. It is essential for the optimal function of numerous enzymes that are involved in mitochondrial energy metabolism (Wikipedia). Cardiolipin biosynthesis occurs mainly in the mitochondria, but there also exists an alternative synthesis route for CDP-diacylglycerol that takes place in the endoplasmic reticulum. This second route may supplement this pathway. All membrane-localized enzymes are coloured dark green in the image. First, dihydroxyacetone phosphate (or glycerone phosphate) from glycolysis is used by the cytosolic enzyme glycerol-3-phosphate dehydrogenase [NAD(+)] to synthesize sn-glycerol 3-phosphate. Second, the mitochondrial outer membrane enzyme glycerol-3-phosphate acyltransferase esterifies an acyl-group to the sn-1 position of sn-glycerol 3-phosphate to form 1-acyl-sn-glycerol 3-phosphate (lysophosphatidic acid or LPA). Third, the enzyme 1-acyl-sn-glycerol-3-phosphate acyltransferase converts LPA into phosphatidic acid (PA or 1,2-diacyl-sn-glycerol 3-phosphate) by esterifying an acyl-group to the sn-2 position of the glycerol backbone. PA is then transferred to the inner mitochondrial membrane to continue cardiolipin synthesis. Fourth, magnesium-dependent phosphatidate cytidylyltransferase catalyzes the conversion of PA into CDP-diacylglycerol. Fifth, CDP-diacylglycerol--glycerol-3-phosphate 3-phosphatidyltransferase synthesizes phosphatidylglycerophosphate (PGP). Sixth, phosphatidylglycerophosphatase and protein-tyrosine phosphatase dephosphorylates PGP to form phosphatidylglycerol (PG). Last, cardiolipin synthase catalyzes the synthesis of cardiolipin by transferring a phosphatidyl group from a second CDP-diacylglycerol to PG. It requires a divalent metal cation cofactor.

Reactions among these elements
1. Dihydroxyacetone phosphate + NADH => Glycerol 3-phosphate + NAD; catalysed by Glycerol-3-phosphate dehydrogenase [NAD(+)], cytoplasmic (Gpd1)
2. LysoPA(16:1(9Z)/0:0) + Arachidonyl-CoA => PA(16:1(9Z)/20:4(5Z,8Z,11Z,14Z)) + Coenzyme A; catalysed by 1-Acyl-sn-glycerol-3-phosphate acyltransferase epsilon (Agpat5)
3. Cytidine triphosphate + PA(16:1(9Z)/20:4(5Z,8Z,11Z,14Z)) => Pyrophosphate + CDP-DG(16:1(9Z)/20:4(5Z,8Z,11Z,14Z)); catalysed by Phosphatidate cytidylyltransferase 2 (Cds2)
4. CDP-DG(16:1(9Z)/20:4(5Z,8Z,11Z,14Z)) + Glycerol 3-phosphate => PGP(16:1(9Z)/20:4(5Z,8Z,11Z,14Z)) + Cytidine monophosphate; catalysed by CDP-diacylglycerol--glycerol-3-phosphate 3-phosphatidyltransferase, mitochondrial (Pgs1)

Proteins
Glycerol-3-phosphate dehydrogenase [NAD(+)], cytoplasmic (Gpd1, P13707); Glycerol-3-phosphate dehydrogenase [NAD(+)], cytoplasmic (Gpd1, Q5DTS5); 1-Acyl-sn-glycerol-3-phosphate acyltransferase epsilon (Agpat5, Q9D1E8); 1-acyl-sn-glycerol-3-phosphate acyltransferase epsilon (Agpat5, Q8CGN6); Phosphatidate cytidylyltransferase 2 (Cds2, Q99L43); Phosphatidate cytidylyltransferase 2 (Cds2, Q6NSU1); CDP-diacylglycerol--glycerol-3-phosphate 3-phosphatidyltransferase, mitochondrial (Pgs1, Q8BHF7); CDP-diacylglycerol--glycerol-3-phosphate 3-phosphatidyltransferase, mitochondrial (Pgs1, Q8R4R7); Phosphatidylglycerophosphatase and protein-tyrosine phosphatase 1 (Ptpmt1, Q66GT5); Phosphatidylglycerophosphatase and protein-tyrosine phosphatase 1 (Ptpmt1, Q9D622); Glycerol-3-phosphate acyltransferase; Cardiolipin synthase

Genes in the diagram
Gpam, Crls1

Metabolites
Arachidonyl-CoA; CDP-DG(16:1(9Z)/20:4(5Z,8Z,11Z,14Z)); CDP-DG(18:1(9Z)/18:0); Coenzyme A; Cytidine monophosphate; Cytidine triphosphate; Dihydroxyacetone phosphate; Glycerol 3-phosphate; Hydrogen Ion; LysoPA(16:1(9Z)/0:0); NAD; NADH; PA(16:1(9Z)/20:4(5Z,8Z,11Z,14Z)); PG(16:0/16:0); PGP(16:1(9Z)/20:4(5Z,8Z,11Z,14Z)); Phosphate; Pyrophosphate; Water

References
PMID 3027100, PMID 3755721, PMID 3015943, PMID 1721057, PMID 16682971, PMID 16141072